Organism: Mus musculus
Category: Metabolic

Summary
A triglyceride (TG, triacylglycerol, TAG, or triacylglyceride) is an ester derived from glycerol and three fatty acids. Triglycerides are the main constituents of body fat in humans and other animals, as well as vegetable fat. They are also present in the blood to enable the bidirectional transference of adipose fat and blood glucose from the liver, and are a major component of human skin oils (Wikipedia). De novo biosynthesis of triglycerides is also known as the phosphatidic acid pathway, and it is mainly associated with the liver and adipose tissue. All membrane-localized enzymes are coloured dark green in the image. First, dihydroxyacetone phosphate (or glycerone phosphate) from glycolysis is used by the cytosolic enzyme glycerol-3-phosphate dehydrogenase [NAD(+)] to synthesize sn-glycerol 3-phosphate. Second, the mitochondrial outer membrane enzyme glycerol-3-phosphate acyltransferase esterifies an acyl-group to the sn-1 position of sn-glycerol 3-phosphate to form 1-acyl-sn-glycerol 3-phosphate (lysophosphatidic acid or LPA). The next three steps are localized to the endoplasmic reticulum membrane. The enzyme 1-acyl-sn-glycerol-3-phosphate acyltransferase converts LPA into phosphatidic acid (1,2-diacyl-sn-glycerol 3-phosphate) by esterifying an acyl-group to the sn-2 position of the glycerol backbone. Next, magnesium-dependent phosphatidate phosphatase catalyzes the conversion of phosphatidic acid into diacylglycerol. Last, the enzyme diacylglycerol O-acyltransferase synthesizes triacylglycerol from diacylglycerol and a fatty acyl-CoA.

Proteins
Diacylglycerol O-acyltransferase 1 (Dgat1, Q9Z2A7); Glycerol-3-phosphate acyltransferase 1, mitochondrial (Gpam, Q61586); Phosphatidate phosphatase LPIN1 (Lpin1, Q91ZP3); 1-acyl-sn-glycerol-3-phosphate acyltransferase beta (Agpat2, Q8K3K7); Glycerol-3-phosphate dehydrogenase [NAD(+)], cytoplasmic (Gpd1, P13707)

Metabolites
Clupanodonoyl-CoA; Coenzyme A; DG(16:0/18:1(9Z)/0:0); Dihydroxyacetone phosphate; Glycerol 3-phosphate; Hydrogen Ion; LPA(16:0/0:0); NAD; NADH; Oleoyl-CoA; PA(16:0/18:1(9Z)); Palmityl-CoA; Phosphate; TG(16:0/18:1(9Z)/22:5(7Z,10Z,13Z,16Z,19Z)); Water

Reactions and transport
1. NADH + Dihydroxyacetone phosphate + Hydrogen Ion => NAD + Glycerol 3-phosphate; catalyst: Glycerol-3-phosphate dehydrogenase [NAD(+)], cytoplasmic (Gpd1)
2. Palmityl-CoA + Glycerol 3-phosphate => Coenzyme A + LPA(16:0/0:0); catalyst: Glycerol-3-phosphate acyltransferase 1, mitochondrial (Gpam)
3. Transport: LPA(16:0/0:0) [Mitochondrial Outer Membrane] => LPA(16:0/0:0) [Endoplasmic Reticulum Membrane]
4. Oleoyl-CoA + LPA(16:0/0:0) => Coenzyme A + PA(16:0/18:1(9Z)); catalyst: 1-acyl-sn-glycerol-3-phosphate acyltransferase beta (Agpat2)
5. PA(16:0/18:1(9Z)) + Water => DG(16:0/18:1(9Z)/0:0) + Phosphate; catalyst: Phosphatidate phosphatase LPIN1 (Lpin1)
6. Clupanodonoyl-CoA + DG(16:0/18:1(9Z)/0:0) => Coenzyme A + TG(16:0/18:1(9Z)/22:5(7Z,10Z,13Z,16Z,19Z)); catalyst: Diacylglycerol O-acyltransferase 1 (Dgat1)

Linked pathways
Glycolysis via Dihydroxyacetone phosphate

Pathway: De Novo Triacylglycerol Biosynthesis TG(16:0/18:1(9Z)/22:5(7Z,10Z,13Z,16Z,19Z)) (SMP0065238, PW066248)